Glutathione metabolism - Streptomyces sp. Go-475
KEGG pathway stpg00480
Organism: Streptomyces sp. Go-475 (Prokaryotes > Bacteria > Actinomycetota > Streptomyces)
Genes are placed on KEGG's reference pathway by orthology. The organism may not use every step.
Only part of this genome's gene assignments is listed here.
Class: Metabolism > Metabolism of other amino acids

[Reactions]
* L-Glutamate => gamma-L-Glutamyl-L-cysteine. ATP + L-Glutamate + L-Cysteine <=> ADP + Orthophosphate + gamma-L-Glutamyl-L-cysteine (R00894, EC 6.3.2.2). Catalysed by glutamate---cysteine ligase: gshA (C1703_35375).
* 5-Oxoproline => L-Glutamate. ATP + 5-Oxoproline + 2 H2O <=> ADP + Orthophosphate + L-Glutamate (R00251, EC 3.5.2.9). Catalysed by 5-oxoprolinase (ATP-hydrolysing): apc3 (C1703_05555).
* Glutathione => Glutathione disulfide. Hydrogen peroxide + 2 Glutathione <=> Glutathione disulfide + 2 H2O (R00274, EC 1.11.1.9). Catalysed by glutathione peroxidase: gpx1 (C1703_16545).
* Glutathione => Cys-Gly + L-Glutamate. Glutathione + H2O <=> Cys-Gly + L-Glutamate (R00494, EC 3.4.19.13). Catalysed by gamma-glutamyltranspeptidase / glutathione hydrolase: ggt (C1703_32685), ywrD (C1703_32755).
* Cys-Gly => Glycine + L-Cysteine. Cys-Gly + H2O <=> L-Cysteine + Glycine (R00899, EC 3.4.11.1, 3.4.11.2). Catalysed by leucyl aminopeptidase: pepA (C1703_10260); aminopeptidase N: pepN2 (C1703_09315), pepN3 (C1703_13025), pepN4 (C1703_13085).
* Glutathione + L-Amino acid => (5-L-Glutamyl)-L-amino acid + Cys-Gly. Glutathione + L-Amino acid <=> Cys-Gly + (5-L-Glutamyl)-L-amino acid (R01262, EC 2.3.2.2). Catalysed by gamma-glutamyltranspeptidase / glutathione hydrolase: ggt, ywrD.
* R-S-Glutathione => R-S-Cysteinylglycine + L-Glutamate. R-S-Glutathione + H2O <=> R-S-Cysteinylglycine + L-Glutamate (R03916, EC 2.3.2.2). Catalysed by gamma-glutamyltranspeptidase / glutathione hydrolase: ggt, ywrD.
* R-S-Cysteinylglycine => S-Substituted L-cysteine + Glycine. R-S-Cysteinylglycine + H2O <=> S-Substituted L-cysteine + Glycine (R04951, EC 3.4.11.1, 3.4.11.2). Catalysed by leucyl aminopeptidase: pepA; aminopeptidase N: pepN2, pepN3, pepN4.
* NADP+ => NADPH. Isocitrate + NADP+ <=> 2-Oxoglutarate + CO2 + NADPH + H+ (R00267, EC 1.1.1.42). Catalysed by isocitrate dehydrogenase: icd (C1703_34995).
* NADP+ => NADPH. 6-Phospho-D-gluconate + NADP+ <=> D-Ribulose 5-phosphate + CO2 + NADPH + H+ (R01528, EC 1.1.1.44). Catalysed by 6-phosphogluconate dehydrogenase: gntZ (C1703_19580), gndA1 (C1703_33670), gndA2 (C1703_35055).
* NADP+ => NADPH. beta-D-Glucose 6-phosphate + NADP+ <=> D-Glucono-1,5-lactone 6-phosphate + NADPH + H+ (R02736, EC 1.1.1.363, 1.1.1.49). Catalysed by glucose-6-phosphate 1-dehydrogenase: zwf1 (C1703_08720), zwf2 (C1703_33685).
